One subsystem of 1262991.0 (lanl/friendlyNets), a genome-scale metabolic model of Firmicutes bacterium CAG:882: 9 reactions and 9 genes.
The model file names no subsystems; reactions are grouped by the subsystem or pathway that their identifiers have in BiGG, VMH, KEGG or MetaCyc, so a group may be only a fragment of its pathway.

1. CDPglucose 4,6-hydro-lyase, EC 4.2.1.45
   CDP-glucose → CDP-4-dehydro-6-deoxy-D-glucose + H2O  (cytosol)
   Genes: CDD66446.1

2. UDP-N-acetylmuramate:NADP+ oxidoreductase, EC 1.1.1.158, 1.3.1.98
   NADP + UDP-MurNAc ⇌ UDP-N-acetylglucosamine enolpyruvate + NADPH + H+  (cytosol)
   Genes: CDD63266.1

3. Acetyl-CoA:D-glucosamine-1-phosphate N-acetyltransferase, EC 2.3.1.157
   D-Glucosamine1-phosphate + Acetyl-CoA → N-Acetyl-D-glucosamine1-phosphate + CoA + H+  (cytosol)
   Genes: CDD66566.1

4. UTP:N-acetyl-alpha-D-glucosamine-1-phosphate uridylyltransferase, EC 2.7.7.23
   UTP + N-Acetyl-D-glucosamine1-phosphate → PPi + UDP-N-acetylglucosamine  (cytosol)
   Genes: CDD66566.1 or CDD64728.1

5. Phosphoenolpyruvate:UDP-N-acetyl-D-glucosamine 1-carboxyvinyl-transferase, EC 2.5.1.7
   UDP-N-acetylglucosamine + Phosphoenolpyruvate → Phosphate + UDP-N-acetylglucosamine enolpyruvate  (cytosol)
   Genes: CDD66519.1 or CDD66820.1

6. UDP-N-acetyl-D-glucosamine 4-epimerase, EC 5.1.3.2, 5.1.3.7
   UDP-N-acetylglucosamine → UDP-N-acetyl-D-galactosamine  (cytosol)

7. UDP-N-acetyl-D-glucosamine 2-epimerase, EC 5.1.3.14
   UDP-N-acetylglucosamine → UDP-N-acetyl-D-mannosamine  (cytosol)

8. N-acetyl-D-glucosamine 2-epimerase, EC 2.7.1.59, 5.1.3.8
   N-Acetyl-D-glucosamine ⇌ N-Acetyl-D-mannosamine  (cytosol)
   Genes: CDD64998.1

9. D-Glucosamine 1-phosphate 1,6-phosphomutase, EC 5.4.2.10
   D-Glucosamine1-phosphate ⇌ D-Glucosamine phosphate  (cytosol)
   Genes: CDD64344.1 or CDD63891.1

Genes: CDD66446.1, CDD63266.1, CDD66519.1, CDD66820.1, CDD66566.1, CDD64998.1, CDD64344.1, CDD63891.1, CDD64728.1

Subsystem: Amino sugar and nucleotide sugar metabolism